Cardiolipin Biosynthesis CL(i-12:0/a-21:0/a-25:0/i-21:0)[rac] (SMP0424136)

Organism: Mus musculus
Category: Metabolite Pathway / Metabolic

Reactions among these elements:
1. Dihydroxyacetone phosphate + NADH => Glycerol 3-phosphate + NAD; enzyme: Glycerol-3-phosphate dehydrogenase [NAD(+)], cytoplasmic (Gpd1)
2. Isododecanoyl-CoA + Glycerol 3-phosphate => Coenzyme A + LysoPA(i-12:0/0:0); enzyme: Glycerol-3-phosphate acyltransferase
3. LysoPA(i-12:0/0:0) + Anteisoheneicosanoyl-CoA => PA(i-12:0/a-21:0) + Coenzyme A; enzyme: 1-Acyl-sn-glycerol-3-phosphate acyltransferase epsilon
4. Cytidine triphosphate + PA(i-12:0/a-21:0) => Pyrophosphate + CDP-DG(i-12:0/a-21:0); enzyme: Phosphatidate cytidylyltransferase 2
5. CDP-DG(i-12:0/a-21:0) + Glycerol 3-phosphate => PGP(i-12:0/a-21:0) + Cytidine monophosphate; enzyme: CDP-diacylglycerol--glycerol-3-phosphate 3-phosphatidyltransferase, mitochondrial

Proteins:
Glycerol-3-phosphate dehydrogenase [NAD(+)], cytoplasmic (Gpd1, P13707); Glycerol-3-phosphate dehydrogenase [NAD(+)], cytoplasmic (Gpd1, Q5DTS5); 1-Acyl-sn-glycerol-3-phosphate acyltransferase epsilon (Agpat5, Q9D1E8); 1-acyl-sn-glycerol-3-phosphate acyltransferase epsilon (Agpat5, Q8CGN6); Phosphatidate cytidylyltransferase 2 (Cds2, Q99L43); Phosphatidate cytidylyltransferase 2 (Cds2, Q6NSU1); CDP-diacylglycerol--glycerol-3-phosphate 3-phosphatidyltransferase, mitochondrial (Pgs1, Q8BHF7); CDP-diacylglycerol--glycerol-3-phosphate 3-phosphatidyltransferase, mitochondrial (Pgs1, Q8R4R7); Phosphatidylglycerophosphatase and protein-tyrosine phosphatase 1 (Ptpmt1, Q66GT5); Phosphatidylglycerophosphatase and protein-tyrosine phosphatase 1 (Ptpmt1, Q9D622); Glycerol-3-phosphate acyltransferase; Cardiolipin synthase

Genes in the diagram:
Gpam, Crls1

Metabolites:
Anteisoheneicosanoyl-CoA; CDP-DG(a-25:0/i-21:0); CDP-DG(i-12:0/a-21:0); Coenzyme A; Cytidine monophosphate; Cytidine triphosphate; Dihydroxyacetone phosphate; Glycerol 3-phosphate; Hydrogen Ion; Isododecanoyl-CoA; LysoPA(i-12:0/0:0); NAD; NADH; PA(i-12:0/a-21:0); PG(16:0/16:0); PGP(i-12:0/a-21:0); Phosphate; Pyrophosphate; Water

Description:
Cardiolipin (CL) is an important component of the inner mitochondrial membrane where it constitutes about 20% of the total lipid composition. It is essential for the optimal function of numerous enzymes that are involved in mitochondrial energy metabolism (Wikipedia). Cardiolipin biosynthesis occurs mainly in the mitochondria, but there also exists an alternative synthesis route for CDP-diacylglycerol that takes place in the endoplasmic reticulum. This second route may supplement this pathway. All membrane-localized enzymes are coloured dark green in the image. First, dihydroxyacetone phosphate (or glycerone phosphate) from glycolysis is used by the cytosolic enzyme glycerol-3-phosphate dehydrogenase [NAD(+)] to synthesize sn-glycerol 3-phosphate. Second, the mitochondrial outer membrane enzyme glycerol-3-phosphate acyltransferase esterifies an acyl-group to the sn-1 position of sn-glycerol 3-phosphate to form 1-acyl-sn-glycerol 3-phosphate (lysophosphatidic acid or LPA). Third, the enzyme 1-acyl-sn-glycerol-3-phosphate acyltransferase converts LPA into phosphatidic acid (PA or 1,2-diacyl-sn-glycerol 3-phosphate) by esterifying an acyl-group to the sn-2 position of the glycerol backbone. PA is then transferred to the inner mitochondrial membrane to continue cardiolipin synthesis. Fourth, magnesium-dependent phosphatidate cytidylyltransferase catalyzes the conversion of PA into CDP-diacylglycerol. Fifth, CDP-diacylglycerol--glycerol-3-phosphate 3-phosphatidyltransferase synthesizes phosphatidylglycerophosphate (PGP). Sixth, phosphatidylglycerophosphatase and protein-tyrosine phosphatase dephosphorylates PGP to form phosphatidylglycerol (PG). Last, cardiolipin synthase catalyzes the synthesis of cardiolipin by transferring a phosphatidyl group from a second CDP-diacylglycerol to PG. It requires a divalent metal cation cofactor.

References:
PMID 3027100, PMID 3755721, PMID 3015943, PMID 1721057, PMID 16682971, PMID 16141072